Glycine, serine and threonine metabolism in an organism or community that the file does not name
Subsystem of sve_target_model_sco (kaist-sbml/gem), a genome-scale metabolic model of an organism or community that the file does not name. It holds 7 reactions and 6 genes.

- Ammonium + 5,10-Methylenetetrahydrofolate + dihydrolipoylprotein ⇌ S(8)-aminomethyldihydrolipoylprotein + 5,6,7,8-Tetrahydrofolate in the cytoplasm. S-aminomethyldihydrolipoylprotein:(6S)-tetrahydrofolate aminomethyltransferase (ammonia-forming), encoded by SVEN_RS19510.
- Ammonium + Hydrogen peroxide + methylglyoxal ⇌ ammonioacetone + O2 + H2O in the cytoplasm. aminoacetone:oxygen oxidoreductase(deaminating), encoded by SVEN_RS29280.
- H2O + Ectoine ⇌ N(gamma)-Acetyldiaminobutyrate in the cytoplasm. Ectoine hydro-lyase, encoded by SVEN_RS01085.
- CoA + N(gamma)-Acetyldiaminobutyrate + H+ ⇌ L-2,4-diazaniumylbutyrate + Acetyl-CoA in the cytoplasm. acetyl-CoA:L-2,4-diaminobutanoate N4-acetyltransferase, encoded by SVEN_RS01075.
- H+ + Betaine aldehyde + NADPH ⇌ Choline + NADP+ in the cytoplasm. rxn12191, encoded by SVEN_RS09820.
- NADH + H+ + Betaine aldehyde ⇌ NAD+ + Choline in the cytoplasm. choline dehydrogenase, encoded by SVEN_RS09820.
- Glycine + H2O + O2 ⇌ Ammonium + Glyoxylate + Hydrogen peroxide in the cytoplasm. glycine:oxygen oxidoreductase (deaminating);, encoded by SVEN_RS35350.

Genes: SVEN_RS19510, SVEN_RS29280, SVEN_RS01075, SVEN_RS01085, SVEN_RS09820, SVEN_RS35350